One subsystem of 40041.89 (emmamglass/PATHGENN), a genome-scale metabolic model of Streptococcus equi subsp. zooepidemicus: 13 reactions and 10 genes.
The model file names no subsystems; reactions are grouped by the subsystem or pathway that their identifiers have in BiGG, VMH, KEGG or MetaCyc, so a group may be only a fragment of its pathway.
Gene identifiers with a prefix, such as seq:SZO_17530, appear to be sequence matches in KEGG and can belong to other species.

1. 5-Formyltetrahydrofolate Cyclo-Ligase, EC 6.3.3.2
   5-Formyltetrahydrofolate + ATP → ADP + Phosphate + 5-10-Methenyltetrahydrofolate  (cytosol)
   Genes: seq:SZO_17530 or lcn:C270_04450 or rum:CK1_06990

2. N2-Formyl-N1-(5-phospho-D-ribosyl)glycinamide formyltransferase, EC 2.1.2.2
   N-Formyl-GAR + 2 H+ + Tetrahydrofolate ⇌ 5-10-Methenyltetrahydrofolate + GAR + H2O  (cytosol)
   Genes: sezo:SeseC_00033

3. Methenyltetrahydrofolate Cyclohydrolase, EC 3.5.4.9
   H+ + 10-Formyltetrahydrofolate ⇌ H2O + 5-10-Methenyltetrahydrofolate  (cytosol)
   Genes: seu:SEQ_0638

4. Methylenetetrahydrofolate Dehydrogenase (Nadp+), EC 1.5.1.5
   NADPH + 5-10-Methenyltetrahydrofolate ⇌ NADP + 5-10-Methylenetetrahydrofolate  (cytosol)
   Genes: seu:SEQ_0638

5. 5-methyltetrahydrofolate:NADP+ oxidoreductase, EC 1.5.1.20
   NADP + 5-Methyltetrahydrofolate ⇌ NADPH + H+ + 5-10-Methylenetetrahydrofolate  (cytosol)

6. 10-Formyltetrahydrofolate:L-methionyl-tRNA N-formyltransferase, EC 2.1.2.9
   10-Formyltetrahydrofolate + L-Methionyl-tRNA ⇌ H+ + Tetrahydrofolate + N-Formylmethionyl-tRNA  (cytosol)
   Genes: eat:EAT1b_2867 or seq:SZO_04060 or tmr:Tmar_0918

7. Formate--Tetrahydrofolate Ligase, EC 6.3.4.3
   ATP + Formate + Tetrahydrofolate ⇌ ADP + Phosphate + 10-Formyltetrahydrofolate  (cytosol)
   Genes: seq:SZO_10160

8. 5,6,7,8-Tetrahydrofolate:Nadp+ Oxidoreductase, EC 1.5.1.3
   Folate + 2 NADPH + 2 H+ ⇌ 2 NADP + Tetrahydrofolate  (cytosol)
   Genes: seu:SEQ_1111

9. 5,6,7,8-tetrahydrofolate:NADP+ oxidoreductase, EC 1.5.1.3
   NADP + Tetrahydrofolate ⇌ NADPH + H+ + Dihydrofolate  (cytosol)
   Genes: seu:SEQ_1111

10. Dihydrofolate:NAD+ oxidoreductase, EC 1.5.1.3
   NAD + Dihydrofolate ⇌ NADH + H+ + Folate  (cytosol)
   Genes: seu:SEQ_1111

11. 5,6,7,8-Tetrahydrofolate:NAD+ oxidoreductase, EC 1.5.1.3
   2 NAD + Tetrahydrofolate ⇌ 2 NADH + 2 H+ + Folate  (cytosol)
   Genes: seu:SEQ_1111

12. Dihydrofolate:NADP+ oxidoreductase, EC 1.5.1.3
   NADP + Dihydrofolate ⇌ NADPH + H+ + Folate  (cytosol)
   Genes: seu:SEQ_1111

13. 5,6,7,8-Tetrahydrofolate:NAD+ oxidoreductase, EC 1.5.1.3
   NADH + H+ + Dihydrofolate ⇌ NAD + Tetrahydrofolate  (cytosol)
   Genes: seu:SEQ_1111

Genes: eat:EAT1b_2867, seq:SZO_04060, tmr:Tmar_0918, sezo:SeseC_00033, seq:SZO_17530, lcn:C270_04450, rum:CK1_06990, seu:SEQ_0638, seq:SZO_10160, seu:SEQ_1111

Subsystem: One carbon pool by folate